Organism: Mus musculus
Category: Metabolic
Propagated by homology from PW038636

Summary
A triglyceride (TG, triacylglycerol, TAG, or triacylglyceride) is an ester derived from glycerol and three fatty acids. Triglycerides are the main constituents of body fat in humans and other animals, as well as vegetable fat. They are also present in the blood to enable the bidirectional transference of adipose fat and blood glucose from the liver, and are a major component of human skin oils. (Wikipedia) De novo biosynthesis of triglycerides is also known as the phosphatidic acid pathway, and it is mainly associated with the liver and adipose tissue. All membrane-localized enzymes are coloured dark green in the image. First, dihydroxyacetone phosphate (or glycerone phosphate) from glycolysis is used by the cytosolic enzyme glycerol-3-phosphate dehydrogenase [NAD(+)] to synthesize sn-glycerol 3-phosphate. Second, the mitochondrial outer membrane enzyme glycerol-3-phosphate acyltransferase esterifies an acyl-group to the sn-1 position of sn-glycerol 3-phosphate to form 1-acyl-sn-glycerol 3-phosphate (lysophosphatidic acid or LPA). The next three steps are localized to the endoplasmic reticulum membrane. The enzyme 1-acyl-sn-glycerol-3-phosphate acyltransferase converts LPA into phosphatidic acid (1,2-diacyl-sn-glycerol 3-phosphate) by esterifying an acyl-group to the sn-2 position of the glycerol backbone. Next, magnesium-dependent phosphatidate phosphatase catalyzes the conversion of phosphatidic acid into diacylglycerol. Last, the enzyme diacylglycerol O-acyltransferase synthesizes triacylglycerol from diacylglycerol and a fatty acyl-CoA.

Reactions among these elements
1. Dihydroxyacetone phosphate + NADH => Glycerol 3-phosphate + NAD; enzyme: Glycerol-3-phosphate dehydrogenase [NAD(+)], cytoplasmic (Gpd1)
2. Octanoyl-CoA + Glycerol 3-phosphate => Coenzyme A + LysoPA(8:0/0:0); enzyme: Glycerol-3-phosphate acyltransferase (Gpam)
3. LysoPA(8:0/0:0) + Isononadecanoyl-CoA => Coenzyme A + PA(8:0/i-19:0); enzyme: 1-Acyl-sn-glycerol-3-phosphate acyltransferase (Agpat2)
4. PA(8:0/i-19:0) + Water => DG(8:0/i-19:0/0:0) + Phosphate; enzyme: Phosphatidate phosphatase (Lpin1)
5. DG(8:0/i-19:0/0:0) + Anteisopentadecanoyl-CoA => TG(8:0/i-19:0/a-15:0) + Coenzyme A; enzyme: Diacylglycerol O-acyltransferase

Proteins
Glycerol-3-phosphate dehydrogenase [NAD(+)], cytoplasmic (Gpd1, P13707)

Metabolites
Anteisopentadecanoyl-CoA; Coenzyme A; DG(8:0/i-19:0/0:0); Dihydroxyacetone phosphate; Glycerol 3-phosphate; Hydrogen Ion; Isononadecanoyl-CoA; LysoPA(8:0/0:0); NAD; NADH; Octanoyl-CoA; PA(8:0/i-19:0); Phosphate; TG(8:0/i-19:0/a-15:0); Water

Pathway: De Novo Triacylglycerol Biosynthesis TG(8:0/i-19:0/a-15:0) (PW147706)